Fatty acid synthesis in Klebsiella pneumoniae subsp pneumoniae KPNIH8 (part 1 of 2)
Subsystem of AGORA2 Klebsiella pneumoniae subsp pneumoniae KPNIH8, a genome-scale metabolic model of Klebsiella pneumoniae subsp pneumoniae KPNIH8, version 2.01. It holds 137 reactions and 22 genes.
Reactions are grouped by the subsystem they have in other AGORA2 strains.

1. acyl-CoA dehydrogeanse (hexanoyl-CoA), irreversible
   Flavin adenine dinucleotide oxidized + Hexanoyl-CoA (n-C6:0CoA) => Flavin adenine dinucleotide reduced + trans-Hex-2-enoyl-CoA  (cytoplasm)
   Genes: WP_004151338.1 or KPNIH8_RS21265 or KPNIH8_RS21275

2. acyl-CoA dehydrogenase (octanoyl-CoA), EC 1.3.3.6, 1.3.8.7, 1.3.8.8
   Flavin adenine dinucleotide oxidized + Octanoyl-CoA (n-C8:0CoA) <=> Flavin adenine dinucleotide reduced + trans-Oct-2-enoyl-CoA  (cytoplasm)
   Genes: KPNIH8_RS21265 or WP_004151338.1 or KPNIH8_RS21275

3. 3-hydroxyacyl-CoA dehydratase (3-hydroxyoctanoyl-CoA), EC 4.2.1.17
   (S)-3-Hydroxyoctanoyl-CoA <=> Water + trans-Oct-2-enoyl-CoA  (cytoplasm)
   Genes: KPNIH8_RS06980 or KPNIH8_RS26700

4. acyl-CoA dehydrogenase (decanoyl-CoA), EC 1.3.99.3
   Decanoyl-CoA (n-C10:0CoA) + Flavin adenine dinucleotide oxidized <=> trans-Dec-2-enoyl-CoA + Flavin adenine dinucleotide reduced  (cytoplasm)
   Genes: WP_004151338.1 or KPNIH8_RS21265 or KPNIH8_RS21275

5. 3-hydroxyacyl-CoA dehydratase (3-hydroxydecanoyl-CoA), EC 4.2.1.17
   (S)-3-Hydroxydecanoyl-CoA <=> trans-Dec-2-enoyl-CoA + Water  (cytoplasm)
   Genes: KPNIH8_RS26700 or KPNIH8_RS06980

6. acyl-CoA dehydrogenase (dodecanoyl-CoA), EC 1.3.3.6, 1.3.8.7, 1.3.8.8
   Dodecanoyl-CoA (n-C12:0CoA) + Flavin adenine dinucleotide oxidized <=> trans-Dodec-2-enoyl-CoA + Flavin adenine dinucleotide reduced  (cytoplasm)
   Genes: KPNIH8_RS21265 or WP_004151338.1 or KPNIH8_RS21275

7. 3-hydroxyacyl-CoA dehydratase (3-hydroxydodecanoyl-CoA), EC 4.2.1.17
   (S)-3-Hydroxydodecanoyl-CoA <=> trans-Dodec-2-enoyl-CoA + Water  (cytoplasm)
   Genes: KPNIH8_RS06980 or KPNIH8_RS26700

8. 10-methyl-trans-undec-2-enoyl-ACPNAD+ oxidoreductase (A-specific), EC 1.3.1.9
   10-methyl-trans-undec-2-enoyl-ACP + proton + Nicotinamide adenine dinucleotide - reduced => 10-methyl-undecanoyl-ACP + Nicotinamide adenine dinucleotide  (cytoplasm)
   Genes: KPNIH8_RS08925

9. 10-methyl-undecanoyl-ACPmalonyl-[acyl-carrier-protein] C-acyltransferase (decarboxylating), EC 2.3.1.41
   10-methyl-undecanoyl-ACP + proton + Malonyl-[acyl-carrier protein] => 12-methyl-3-oxo-tridecanoyl-ACP + acyl carrier protein + Carbon dioxide  (cytoplasm)
   Genes: (KPNIH8_RS11090 or KPNIH8_RS09160) and KPNIH8_RS11070

10. 12-methyl-3-oxo-tridecanoyl-ACPNADP+ oxidoreductase, EC 1.1.1.100
   12-methyl-3-oxo-tridecanoyl-ACP + proton + Nicotinamide adenine dinucleotide phosphate - reduced <=> 12-methyl-3-hydroxy-tridecanoyl-ACP + Nicotinamide adenine dinucleotide phosphate  (cytoplasm)
   Genes: KPNIH8_RS11080 or KPNIH8_RS06195 or KPNIH8_RS14245 or KPNIH8_RS24910 or KPNIH8_RS26055

11. Fatty-acyl-ACP synthase (n-C14:0ACP), reversed
   acyl carrier protein + Carbon dioxide + Water + Myristoyl-ACP (n-C14:0ACP) + 2 Nicotinamide adenine dinucleotide phosphate => Dodecanoyl-ACP (n-C12:0ACP) + 3 proton + Malonyl-[acyl-carrier protein] + 2 Nicotinamide adenine dinucleotide phosphate - reduced  (cytoplasm)

12. 3-oxoacyl-[acyl-carrier-protein] synthase (n-C14:0), EC 2.3.1.41
   Dodecanoyl-ACP (n-C12:0ACP) + proton + Malonyl-[acyl-carrier protein] => 3-Oxotetradecanoyl-[acyl-carrier protein] + acyl carrier protein + Carbon dioxide  (cytoplasm)
   Genes: ((KPNIH8_RS11090 or KPNIH8_RS09160) and KPNIH8_RS11070) or KPNIH8_RS26750

13. 3-oxoacyl-[acyl-carrier-protein] reductase (n-C14:0), EC 1.1.1.100
   3-Oxotetradecanoyl-[acyl-carrier protein] + proton + Nicotinamide adenine dinucleotide phosphate - reduced <=> (R)-3-Hydroxytetradecanoyl-[acyl-carrier protein] + Nicotinamide adenine dinucleotide phosphate  (cytoplasm)
   Genes: KPNIH8_RS14245 or KPNIH8_RS11080 or KPNIH8_RS06195 or KPNIH8_RS26055 or KPNIH8_RS24910

14. 3-hydroxyacyl-[acyl-carrier-protein] dehydratase (n-C14:0), EC 4.2.1.59
   (R)-3-Hydroxytetradecanoyl-[acyl-carrier protein] => Water + trans-Tetradec-2-enoyl-[acyl-carrier protein]  (cytoplasm)

15. enoyl-[acyl-carrier-protein] reductase (NADH) (n-C14:0), EC 1.3.1.9
   proton + Nicotinamide adenine dinucleotide - reduced + trans-Tetradec-2-enoyl-[acyl-carrier protein] => Myristoyl-ACP (n-C14:0ACP) + Nicotinamide adenine dinucleotide  (cytoplasm)
   Genes: KPNIH8_RS08925

16. 3-oxoacyl-[acyl-carrier-protein] synthase (n-C16:0), EC 2.3.1.41
   proton + Malonyl-[acyl-carrier protein] + Myristoyl-ACP (n-C14:0ACP) => 3-Oxohexadecanoyl-[acyl-carrier protein] + acyl carrier protein + Carbon dioxide  (cytoplasm)
   Genes: ((KPNIH8_RS09160 or KPNIH8_RS11090) and KPNIH8_RS11070) or KPNIH8_RS26750

17. 3-oxoacyl-[acyl-carrier-protein] reductase (n-C16:0), EC 1.1.1.100
   3-Oxohexadecanoyl-[acyl-carrier protein] + proton + Nicotinamide adenine dinucleotide phosphate - reduced <=> R-3-hydroxypalmitoyl-[acyl-carrier protein] + Nicotinamide adenine dinucleotide phosphate  (cytoplasm)
   Genes: KPNIH8_RS11080 or KPNIH8_RS06195 or KPNIH8_RS14245 or KPNIH8_RS24910 or KPNIH8_RS26055

18. 3-oxoacyl-[acyl-carrier-protein] synthase (n-C10:0), EC 2.3.1.41
   proton + Malonyl-[acyl-carrier protein] + Octanoyl-ACP (n-C8:0ACP) => 3-Oxodecanoyl-[acyl-carrier protein] + acyl carrier protein + Carbon dioxide  (cytoplasm)
   Genes: (KPNIH8_RS11070 and (KPNIH8_RS09160 or KPNIH8_RS11090)) or KPNIH8_RS26750

19. 3-oxoacyl-[acyl-carrier-protein] reductase (n-C10:0), EC 1.1.1.100
   3-Oxodecanoyl-[acyl-carrier protein] + proton + Nicotinamide adenine dinucleotide phosphate - reduced <=> (R)-3-Hydroxydecanoyl-[acyl-carrier protein] + Nicotinamide adenine dinucleotide phosphate  (cytoplasm)
   Genes: KPNIH8_RS26055 or KPNIH8_RS24910 or KPNIH8_RS14245 or KPNIH8_RS06195 or KPNIH8_RS11080

20. 3-hydroxyacyl-[acyl-carrier-protein] dehydratase (n-C10:0), EC 4.2.1.59
   (R)-3-Hydroxydecanoyl-[acyl-carrier protein] => Water + trans-Dec-2-enoyl-[acyl-carrier protein]  (cytoplasm)

21. enoyl-[acyl-carrier-protein] reductase (NADH) (n-C10:0), EC 1.3.1.9
   proton + Nicotinamide adenine dinucleotide - reduced + trans-Dec-2-enoyl-[acyl-carrier protein] => Decanoyl-ACP (n-C10:0ACP) + Nicotinamide adenine dinucleotide  (cytoplasm)
   Genes: KPNIH8_RS08925

22. 3-oxoacyl-[acyl-carrier-protein] synthase (n-C12:0), EC 2.3.1.41
   Decanoyl-ACP (n-C10:0ACP) + proton + Malonyl-[acyl-carrier protein] => 3-Oxododecanoyl-[acyl-carrier protein] + acyl carrier protein + Carbon dioxide  (cytoplasm)
   Genes: (KPNIH8_RS11070 and (KPNIH8_RS09160 or KPNIH8_RS11090)) or KPNIH8_RS26750

23. 3-oxoacyl-[acyl-carrier-protein] reductase (n-C12:0), EC 1.1.1.100
   3-Oxododecanoyl-[acyl-carrier protein] + proton + Nicotinamide adenine dinucleotide phosphate - reduced <=> (R)-3-Hydroxydodecanoyl-[acyl-carrier protein] + Nicotinamide adenine dinucleotide phosphate  (cytoplasm)
   Genes: KPNIH8_RS24910 or KPNIH8_RS26055 or KPNIH8_RS06195 or KPNIH8_RS11080 or KPNIH8_RS14245

24. 3-hydroxyacyl-[acyl-carrier-protein] dehydratase (n-C12:0), EC 4.2.1.59
   (R)-3-Hydroxydodecanoyl-[acyl-carrier protein] => Water + trans-Dodec-2-enoyl-[acyl-carrier protein]  (cytoplasm)

25. enoyl-[acyl-carrier-protein] reductase (NADH) (n-C12:0), EC 1.3.1.9
   proton + Nicotinamide adenine dinucleotide - reduced + trans-Dodec-2-enoyl-[acyl-carrier protein] => Dodecanoyl-ACP (n-C12:0ACP) + Nicotinamide adenine dinucleotide  (cytoplasm)
   Genes: KPNIH8_RS08925

26. 10-methyl-dodecanoyl-ACPmalonyl-[acyl-carrier-protein] C-acyltransferase (decarboxylating), EC 2.3.1.41
   10-methyl-dodecanoyl-ACP + proton + Malonyl-[acyl-carrier protein] => 12-methyl-3-oxo-tetra-decanoyl-ACP + acyl carrier protein + Carbon dioxide  (cytoplasm)
   Genes: (KPNIH8_RS09160 or KPNIH8_RS11090) and KPNIH8_RS11070

27. 12-methyl-3-oxo-tetra-decanoyl-ACPNADP+ oxidoreductase, EC 1.1.1.100
   12-methyl-3-oxo-tetra-decanoyl-ACP + proton + Nicotinamide adenine dinucleotide phosphate - reduced <=> 12-methyl-3-hydroxy-tetra-decanoyl-ACP + Nicotinamide adenine dinucleotide phosphate  (cytoplasm)
   Genes: KPNIH8_RS11080 or KPNIH8_RS06195 or KPNIH8_RS14245 or KPNIH8_RS24910 or KPNIH8_RS26055

28. 12-methyl-3-hydroxy-tetra-decanoyl-ACP hydro-lyase, EC 4.2.1.59
   12-methyl-3-hydroxy-tetra-decanoyl-ACP => 12-methyl-trans-tetra-dec-2-enoyl-ACP + Water  (cytoplasm)

29. 12-methyl-trans-tetra-dec-2-enoyl-ACPNAD+ oxidoreductase (A-specific), EC 1.3.1.9
   12-methyl-trans-tetra-dec-2-enoyl-ACP + proton + Nicotinamide adenine dinucleotide - reduced => 12-methyl-tetra-decanoyl-ACP + Nicotinamide adenine dinucleotide  (cytoplasm)
   Genes: KPNIH8_RS08925

30. 12-methyl-tetra-decanoyl-ACPmalonyl-[acyl-carrier-protein] C-acyltransferase (decarboxylating), EC 2.3.1.41
   12-methyl-tetra-decanoyl-ACP + proton + Malonyl-[acyl-carrier protein] => 14-methyl-3-oxo-hexa-decanoyl-ACP + acyl carrier protein + Carbon dioxide  (cytoplasm)
   Genes: KPNIH8_RS11070 and (KPNIH8_RS09160 or KPNIH8_RS11090)

31. 14-methyl-3-oxo-hexa-decanoyl-ACPNADP+ oxidoreductase, EC 1.1.1.100
   14-methyl-3-oxo-hexa-decanoyl-ACP + proton + Nicotinamide adenine dinucleotide phosphate - reduced <=> 14-methyl-3-hydroxy-hexa-decanoyl-ACP + Nicotinamide adenine dinucleotide phosphate  (cytoplasm)
   Genes: KPNIH8_RS24910 or KPNIH8_RS26055 or KPNIH8_RS06195 or KPNIH8_RS11080 or KPNIH8_RS14245

32. 14-methyl-3-hydroxy-hexa-decanoyl-ACP hydro-lyase, EC 4.2.1.59
   14-methyl-3-hydroxy-hexa-decanoyl-ACP => 14-methyl-trans-hexa-dec-2-enoyl-ACP + Water  (cytoplasm)

33. 14-methyl-trans-hexa-dec-2-enoyl-ACPNAD+ oxidoreductase (A-specific), EC 1.3.1.9
   14-methyl-trans-hexa-dec-2-enoyl-ACP + proton + Nicotinamide adenine dinucleotide - reduced => 14-methyl-hexa-decanoyl-ACP + Nicotinamide adenine dinucleotide  (cytoplasm)
   Genes: KPNIH8_RS08925

34. 11-methyl-dodecanoyl-ACPmalonyl-[acyl-carrier-protein] C-acyltransferase (decarboxylating), EC 2.3.1.41
   11-methyl-dodecanoyl-ACP + proton + Malonyl-[acyl-carrier protein] => 13-methyl-3-oxo-tetra-decanoyl-ACP + acyl carrier protein + Carbon dioxide  (cytoplasm)
   Genes: (KPNIH8_RS11090 or KPNIH8_RS09160) and KPNIH8_RS11070

35. 13-methyl-3-oxo-tetra-decanoyl-ACPNADP+ oxidoreductase, EC 1.1.1.100
   13-methyl-3-oxo-tetra-decanoyl-ACP + proton + Nicotinamide adenine dinucleotide phosphate - reduced <=> 13-methyl-3-hydroxy-tetra-decanoyl-ACP + Nicotinamide adenine dinucleotide phosphate  (cytoplasm)
   Genes: KPNIH8_RS14245 or KPNIH8_RS06195 or KPNIH8_RS11080 or KPNIH8_RS26055 or KPNIH8_RS24910

36. 13-methyl-3-hydroxy-tetra-decanoyl-ACP hydro-lyase, EC 4.2.1.59
   13-methyl-3-hydroxy-tetra-decanoyl-ACP => 13-methyl-trans-tetra-dec-2-enoyl-ACP + Water  (cytoplasm)

37. 13-methyl-trans-tetra-dec-2-enoyl-ACPNAD+ oxidoreductase (A-specific), EC 1.3.1.9
   13-methyl-trans-tetra-dec-2-enoyl-ACP + proton + Nicotinamide adenine dinucleotide - reduced => 13-methyl-tetra-decanoyl-ACP + Nicotinamide adenine dinucleotide  (cytoplasm)
   Genes: KPNIH8_RS08925

38. 13-methyl-tetra-decanoyl-ACPmalonyl-[acyl-carrier-protein] C-acyltransferase (decarboxylating), EC 2.3.1.41
   13-methyl-tetra-decanoyl-ACP + proton + Malonyl-[acyl-carrier protein] => 15-methyl-3-oxo-hexa-decanoyl-ACP + acyl carrier protein + Carbon dioxide  (cytoplasm)
   Genes: KPNIH8_RS11070 and (KPNIH8_RS11090 or KPNIH8_RS09160)

39. 15-methyl-3-oxo-hexa-decanoyl-ACPNADP+ oxidoreductase, EC 1.1.1.100
   15-methyl-3-oxo-hexa-decanoyl-ACP + proton + Nicotinamide adenine dinucleotide phosphate - reduced <=> 15-methyl-3-hydroxy-hexa-decanoyl-ACP + Nicotinamide adenine dinucleotide phosphate  (cytoplasm)
   Genes: KPNIH8_RS24910 or KPNIH8_RS26055 or KPNIH8_RS06195 or KPNIH8_RS11080 or KPNIH8_RS14245

40. 15-methyl-3-hydroxy-hexa-decanoyl-ACP hydro-lyase, EC 4.2.1.59
   15-methyl-3-hydroxy-hexa-decanoyl-ACP => 15-methyl-trans-hexa-dec-2-enoyl-ACP + Water  (cytoplasm)

41. 15-methyl-trans-hexa-dec-2-enoyl-ACPNAD+ oxidoreductase (A-specific), EC 1.3.1.9
   15-methyl-trans-hexa-dec-2-enoyl-ACP + proton + Nicotinamide adenine dinucleotide - reduced => 15-methyl-hexa-decanoyl-ACP + Nicotinamide adenine dinucleotide  (cytoplasm)
   Genes: KPNIH8_RS08925

42. 12-methyl-tridecanoyl-ACPmalonyl-[acyl-carrier-protein] C-acyltransferase (decarboxylating), EC 2.3.1.41
   12-methyl-tridecanoyl-ACP + proton + Malonyl-[acyl-carrier protein] => 14-methyl-3-oxo-pentadecanoyl-ACP + acyl carrier protein + Carbon dioxide  (cytoplasm)
   Genes: KPNIH8_RS11070 and (KPNIH8_RS11090 or KPNIH8_RS09160)

43. 14-methyl-3-oxo-pentadecanoyl-ACPNADP+ oxidoreductase, EC 1.1.1.100
   14-methyl-3-oxo-pentadecanoyl-ACP + proton + Nicotinamide adenine dinucleotide phosphate - reduced <=> 14-methyl-3-hydroxy-pentadecanoyl-ACP + Nicotinamide adenine dinucleotide phosphate  (cytoplasm)
   Genes: KPNIH8_RS11080 or KPNIH8_RS06195 or KPNIH8_RS14245 or KPNIH8_RS24910 or KPNIH8_RS26055

44. 3-oxoacyl-[acyl-carrier-protein] synthase (n-C18:0), EC 2.3.1.41
   proton + Malonyl-[acyl-carrier protein] + Palmitoyl-ACP (n-C16:0ACP) => 3-Oxooctadecanoyl-[acyl-carrier protein] + acyl carrier protein + Carbon dioxide  (cytoplasm)
   Genes: KPNIH8_RS11070 and (KPNIH8_RS11090 or KPNIH8_RS09160)

45. 3-oxoacyl-[acyl-carrier-protein] reductase (n-C18:0), EC 1.1.1.100
   3-Oxooctadecanoyl-[acyl-carrier protein] + proton + Nicotinamide adenine dinucleotide phosphate - reduced <=> (R)-3-Hydroxyoctadecanoyl-[acyl-carrier protein] + Nicotinamide adenine dinucleotide phosphate  (cytoplasm)
   Genes: KPNIH8_RS11080 or KPNIH8_RS06195 or KPNIH8_RS14245 or KPNIH8_RS24910 or KPNIH8_RS26055

46. 3-hydroxyacyl-[acyl-carrier-protein] dehydratase (n-C18:0), EC 4.2.1.59
   (R)-3-Hydroxyoctadecanoyl-[acyl-carrier protein] => Water + trans-octadec-2-enoyl-[acyl-carrier protein]  (cytoplasm)

47. enoyl-[acyl-carrier-protein] reductase (NADH) (n-C18:0), EC 1.3.1.9
   proton + Nicotinamide adenine dinucleotide - reduced + trans-octadec-2-enoyl-[acyl-carrier protein] => Nicotinamide adenine dinucleotide + Octadecanoyl-ACP (n-C18:0ACP)  (cytoplasm)
   Genes: KPNIH8_RS08925

48. 2-methylpropionyl-ACPmalonyl-[acyl-carrier-protein] C-acyltransferase (decarboxylating), EC 2.3.1.41
   2-methylpropionyl-ACP,isobutyryl-ACP + proton + Malonyl-[acyl-carrier protein] => 4-methyl-3-oxo-pentanoyl-ACP + acyl carrier protein + Carbon dioxide  (cytoplasm)
   Genes: KPNIH8_RS11070 and (KPNIH8_RS09160 or KPNIH8_RS11090)

49. 4-methyl-3-oxo-pentanoyl-ACPNADP+ oxidoreductase, EC 1.1.1.100
   4-methyl-3-oxo-pentanoyl-ACP + proton + Nicotinamide adenine dinucleotide phosphate - reduced <=> 4-methyl-3-hydroxy-pentanoyl-ACP + Nicotinamide adenine dinucleotide phosphate  (cytoplasm)
   Genes: KPNIH8_RS14245 or KPNIH8_RS06195 or KPNIH8_RS11080 or KPNIH8_RS26055 or KPNIH8_RS24910

50. 3-methylbutanoyl-ACPmalonyl-[acyl-carrier-protein] C-acyltransferase (decarboxylating), EC 2.3.1.41
   3-methylbutanoyl-ACP,isovaleryl-ACP + proton + Malonyl-[acyl-carrier protein] => 5-methyl-3-oxo-hexanoyl-ACP + acyl carrier protein + Carbon dioxide  (cytoplasm)
   Genes: KPNIH8_RS11070 and (KPNIH8_RS11090 or KPNIH8_RS09160)

51. 5-methyl-3-oxo-hexanoyl-ACPNADP+ oxidoreductase, EC 1.1.1.100
   5-methyl-3-oxo-hexanoyl-ACP + proton + Nicotinamide adenine dinucleotide phosphate - reduced <=> 5-methyl-3-hydroxy-hexanoyl-ACP + Nicotinamide adenine dinucleotide phosphate  (cytoplasm)
   Genes: KPNIH8_RS26055 or KPNIH8_RS24910 or KPNIH8_RS14245 or KPNIH8_RS11080 or KPNIH8_RS06195

52. 5-methyl-3-hydroxy-hexanoyl-ACP hydro-lyase, EC 4.2.1.59
   5-methyl-3-hydroxy-hexanoyl-ACP => 5-methyl-trans-hex-2-enoyl-ACP + Water  (cytoplasm)

53. 5-methyl-trans-hex-2-enoyl-ACPNAD+ oxidoreductase (A-specific), EC 1.3.1.9
   5-methyl-trans-hex-2-enoyl-ACP + proton + Nicotinamide adenine dinucleotide - reduced => 5-methyl-hexanoyl-ACP + Nicotinamide adenine dinucleotide  (cytoplasm)
   Genes: KPNIH8_RS08925

54. 5-methyl-hexanoyl-ACPmalonyl-[acyl-carrier-protein] C-acyltransferase (decarboxylating), EC 2.3.1.41
   5-methyl-hexanoyl-ACP + proton + Malonyl-[acyl-carrier protein] => 7-methyl-3-oxo-octanoyl-ACP + acyl carrier protein + Carbon dioxide  (cytoplasm)
   Genes: (KPNIH8_RS09160 or KPNIH8_RS11090) and KPNIH8_RS11070

55. 7-methyl-3-oxo-octanoyl-ACPNADP+ oxidoreductase, EC 1.1.1.100
   7-methyl-3-oxo-octanoyl-ACP + proton + Nicotinamide adenine dinucleotide phosphate - reduced <=> 7-methyl-3-hydroxy-octanoyl-ACP + Nicotinamide adenine dinucleotide phosphate  (cytoplasm)
   Genes: KPNIH8_RS14245 or KPNIH8_RS11080 or KPNIH8_RS06195 or KPNIH8_RS26055 or KPNIH8_RS24910

56. 7-methyl-3-hydroxy-octanoyl-ACP hydro-lyase, EC 4.2.1.59
   7-methyl-3-hydroxy-octanoyl-ACP => 7-methyl-trans-oct-2-enoyl-ACP + Water  (cytoplasm)

57. 7-methyl-trans-oct-2-enoyl-ACPNAD+ oxidoreductase (A-specific), EC 1.3.1.9
   7-methyl-trans-oct-2-enoyl-ACP + proton + Nicotinamide adenine dinucleotide - reduced => 7-methyl-octanoyl-ACP + Nicotinamide adenine dinucleotide  (cytoplasm)
   Genes: KPNIH8_RS08925

58. 7-methyl-octanoyl-ACPmalonyl-[acyl-carrier-protein] C-acyltransferase (decarboxylating), EC 2.3.1.41
   7-methyl-octanoyl-ACP + proton + Malonyl-[acyl-carrier protein] => 9-methyl-3-oxo-decanoyl-ACP + acyl carrier protein + Carbon dioxide  (cytoplasm)
   Genes: (KPNIH8_RS09160 or KPNIH8_RS11090) and KPNIH8_RS11070

59. 9-methyl-3-oxo-decanoyl-ACPNADP+ oxidoreductase, EC 1.1.1.100
   9-methyl-3-oxo-decanoyl-ACP + proton + Nicotinamide adenine dinucleotide phosphate - reduced <=> 9-methyl-3-hydroxy-decanoyl-ACP + Nicotinamide adenine dinucleotide phosphate  (cytoplasm)
   Genes: KPNIH8_RS06195 or KPNIH8_RS11080 or KPNIH8_RS14245 or KPNIH8_RS24910 or KPNIH8_RS26055

60. 9-methyl-3-hydroxy-decanoyl-ACP hydro-lyase, EC 4.2.1.59
   9-methyl-3-hydroxy-decanoyl-ACP => 9-methyl-trans-dec-2-enoyl-ACP + Water  (cytoplasm)

61. 9-methyl-trans-dec-2-enoyl-ACPNAD+ oxidoreductase (A-specific), EC 1.3.1.9
   9-methyl-trans-dec-2-enoyl-ACP + proton + Nicotinamide adenine dinucleotide - reduced => 9-methyl-decanoyl-ACP + Nicotinamide adenine dinucleotide  (cytoplasm)
   Genes: KPNIH8_RS08925

62. 9-methyl-decanoyl-ACPmalonyl-[acyl-carrier-protein] C-acyltransferase (decarboxylating), EC 2.3.1.41
   9-methyl-decanoyl-ACP + proton + Malonyl-[acyl-carrier protein] => 11-methyl-3-oxo-dodecanoyl-ACP + acyl carrier protein + Carbon dioxide  (cytoplasm)
   Genes: KPNIH8_RS11070 and (KPNIH8_RS09160 or KPNIH8_RS11090)

63. 11-methyl-3-oxo-dodecanoyl-ACPNADP+ oxidoreductase, EC 1.1.1.100
   11-methyl-3-oxo-dodecanoyl-ACP + proton + Nicotinamide adenine dinucleotide phosphate - reduced <=> 11-methyl-3-hydroxy-dodecanoyl-ACP + Nicotinamide adenine dinucleotide phosphate  (cytoplasm)
   Genes: KPNIH8_RS06195 or KPNIH8_RS11080 or KPNIH8_RS14245 or KPNIH8_RS24910 or KPNIH8_RS26055

64. 11-methyl-3-hydroxy-dodecanoyl-ACP hydro-lyase, EC 4.2.1.59
   11-methyl-3-hydroxy-dodecanoyl-ACP => 11-methyl-trans-dodec-2-enoyl-ACP + Water  (cytoplasm)

65. 11-methyl-trans-dodec-2-enoyl-ACPNAD+ oxidoreductase (A-specific), EC 1.3.1.9
   11-methyl-trans-dodec-2-enoyl-ACP + proton + Nicotinamide adenine dinucleotide - reduced => 11-methyl-dodecanoyl-ACP + Nicotinamide adenine dinucleotide  (cytoplasm)
   Genes: KPNIH8_RS08925

66. 4-methyl-3-oxo-hexanoyl-ACPmalonyl-[acyl-carrier-protein] C-acyltransferase (decarboxylating), EC 2.3.1.41
   2-methylbutanoyl-ACP,2-methylbutyryl-ACP + proton + Malonyl-[acyl-carrier protein] => 4-methyl-3-oxo-hexanoyl-ACP + acyl carrier protein + Carbon dioxide  (cytoplasm)
   Genes: KPNIH8_RS11070 and (KPNIH8_RS09160 or KPNIH8_RS11090)

67. 4-methyl-3-oxo-hexanoyl-ACPNADP+ oxidoreductase, EC 1.1.1.100
   4-methyl-3-oxo-hexanoyl-ACP + proton + Nicotinamide adenine dinucleotide phosphate - reduced <=> 4-methyl-3-hydroxy-hexanoyl-ACP + Nicotinamide adenine dinucleotide phosphate  (cytoplasm)
   Genes: KPNIH8_RS24910 or KPNIH8_RS26055 or KPNIH8_RS11080 or KPNIH8_RS06195 or KPNIH8_RS14245